Path2Models BMID000000140397: Sulfur metabolism
Organism: Edwardsiella tarda (strain EIB202)
6 reactions and 6 genes.
The model assigns no subsystems; reactions are grouped by the KEGG pathway of their KEGG reaction, so a group may be only a fragment of its pathway. Arrows are two-way because the pipeline did not curate directions.

1. O3-acetyl-L-serine:hydrogen-sulfide 2-amino-2-carboxyethyltransferase, EC 2.5.1.47, 2.5.1.49, 2.5.1.65, 4.2.99.8
   acetate + L-cysteine zwitterion <=> O-acetyl-L-serine zwitterion + hydrogen sulfide  (intracellular)
   Genes: ETAE_1134

2. acetyl-CoA:L-serine O-acetyltransferase, EC 2.3.1.30
   CoA + O-acetyl-L-serine zwitterion <=> acetyl-CoA(4-) + L-serine  (intracellular)
   Genes: ETAE_1960 or ETAE_3456

3. O4-succinyl-L-homoserine:hydrogen sulfide S-(3-amino-3-carboxypropyl)transferase, EC 2.5.1.-, 2.5.1.48, 4.2.99.9
   O-succinyl-L-homoserinate(1-) + hydrogen sulfide <=> homocysteine zwitterion + succinate(2-)  (intracellular)
   Genes: ETAE_3430

4. Succinyl-CoA:L-homoserine O-succinyltransferase, EC 2.3.1.46
   CoA + O-succinyl-L-homoserinate(1-) <=> L-homoserine zwitterion + succinyl-CoA(5-)  (intracellular)
   Genes: ETAE_3190

5. 3'-Phospho-5'-adenylyl sulfate 3'-phosphohydrolase, EC 3.1.3.7
   H2O + 3'-phosphoadenosine-5'-phosphosulfate <=> adenosine 5'-phosphosulfate + phosphate  (intracellular)
   Genes: ETAE_0373

6. ATP:adenylylsulfate 3'-phosphotransferase, EC 2.7.1.25
   H(+) + 3'-phosphoadenosine-5'-phosphosulfate + ADP <=> adenosine 5'-phosphosulfate + ATP  (intracellular)
   Genes: ETAE_0373